One subsystem of metacyc_16_0_correct_with_REVERSE (sthiele/pyasp), a genome-scale metabolic model of an organism or community that the file does not name: 3 reactions.
The model file names no subsystems; reactions are grouped by the subsystem or pathway that their identifiers have in BiGG, VMH, KEGG or MetaCyc, so a group may be only a fragment of its pathway.

1. Aminotransferase
   L-methionine: C5H11NO2S + keto-phenylpyruvate: C9H7O3 => 2-oxo-4-methylthiobutanoate: C5H7O3S + L-phenylalanine: C9H11NO2  (CCO-CYTOSOL)

2. decarboxylase
   H+: H + 2-oxo-4-methylthiobutanoate: C5H7O3S => 3-methylthiopropanal: C4H8OS + CO2: CO2  (CCO-CYTOSOL)

3. RXN-7706
   3-methylthiopropanal: C4H8OS + NADH: C21H27N7O14P2 + H+: H => methionol: C4H10OS + NAD+: C21H26N7O14P2  (CCO-CYTOSOL)

Subsystem: L-methionine degradation III